LPL_RA11 (Devlin-Moyer/macaw): pyruvate fermentation to butanol II (engineered)
Organism: Lactiplantibacillus plantarum WCFS1
3 reactions and 2 genes.

reaction | equation | compartment | EC | gene rule | PMID
ACETYL-COA-ACETYLTRANSFER-RXN: acetyl-CoA acetyltransferase;acetyl-CoA C-acetyltransferase;acetoacetyl-CoA beta-ketothiolase;acetoacetyl-CoA thiolase | 2 acetyl-CoA ⇌ acetoacetyl-CoA + CoA | system | 2.3.1.9 | lp_0447 | -
RXN-161: butanol dehydrogenase | butan-1-ol + NAD+ ⇌ butan-1-al + NADH + H+ | system | - | lp_0329 | -
BUTANAL-DEHYDROGENASE-RXN: butanal dehydrogenase | butan-1-al + CoA + NAD(P)+ ⇌ butanoyl-CoA + NADH-P-OR-NOP + H+ | system | 1.2.1.57 | lp_0329 | -